One subsystem of GCA_900475675.1 (dienerlab/2026_strain_course), a genome-scale metabolic model of an organism or community that the file does not name: 4 reactions and 1 gene.

reaction | equation | compartment | EC | gene rule | PMID
1,2-Ethanediol:NAD+ oxidoreductase | NAD + 1,2-Ethanediol <=> H+ + NADH + Glycolaldehyde | cytosol | 1.1.1.77 | LS483403_1_1161 | -
Propane-1,2-diol:NAD+ oxidoreductase | NAD + 1,2-Propanediol <=> H+ + NADH + L-Lactaldehyde | cytosol | 1.1.1.77 | LS483403_1_1161 | -
(S)-Propane-1,2-diol:NAD+ oxidoreductase | NAD + (2S)-propane-1,2-diol <=> H+ + NADH + L-Lactaldehyde | cytosol | 1.1.1.77 | LS483403_1_1161 | -
(R)-Propane-1,2-diol:NAD+ oxidoreductase | NAD + (R)-1,2-Propanediol <=> H+ + NADH + D-Lactaldehyde | cytosol | 1.1.1.77 | LS483403_1_1161 | -

Subsystem: L-lactaldehyde degradation (anaerobic)